Pathway: Ether lipid metabolism - Klebsiella pneumoniae subsp. pneumoniae 1084 (serotype K1)
KEGG pathway kpp00565
Organism: Klebsiella pneumoniae subsp. pneumoniae 1084 (serotype K1) (Prokaryotes > Bacteria > Enterobacteria > Klebsiella)
The steps and any description are KEGG's general ones. This genome's genes are matched to them by orthology.
Class: Metabolism > Lipid metabolism

Reactions:
  O-1-Alk-1-enyl-2-acyl-sn-glycero-3-phosphoethanolamine => 1-(1-Alkenyl)-sn-glycero-3-phosphoethanolamine. O-1-Alk-1-enyl-2-acyl-sn-glycero-3-phosphoethanolamine + H2O <=> 1-(1-Alkenyl)-sn-glycero-3-phosphoethanolamine + Carboxylate (R07379, EC 3.1.1.4). Catalysed by phospholipase A1/A2: A79E_4871.
  1-Radyl-2-acyl-sn-glycero-3-phosphocholine => 1-Organyl-2-lyso-sn-glycero-3-phosphocholine. 1-Radyl-2-acyl-sn-glycero-3-phosphocholine + H2O <=> 1-Organyl-2-lyso-sn-glycero-3-phosphocholine + Carboxylate (R07387, EC 3.1.1.4). Catalysed by phospholipase A1/A2: A79E_4871.
